One subsystem of 2702.524 (emmamglass/bacterialvaginosis_interactions), a genome-scale metabolic model of Gardnerella vaginalis: 3 reactions and 6 genes.
The model file names no subsystems; reactions are grouped by the subsystem or pathway that their identifiers have in BiGG, VMH, KEGG or MetaCyc, so a group may be only a fragment of its pathway.
Identifiers like sanw:G7063_06460 are KEGG genes, often of other species, which seem to stand in for this genome's matching genes.

reaction | equation | compartment | EC | gene rule | PMID
Udp-N-Acetylmuramoyl-L-Alanyl-D-Glutamate:(L)-Meso-2,6-Diaminoheptanedioate Gamma-Ligase (Adp-Forming) | meso-2,6-Diaminopimelate + ATP + UDP-N-acetylmuramoyl-L-alanyl-D-glutamate -> UDP-N-acetylmuramoyl-L-alanyl-D-gamma-glutamyl-meso-2-6-diaminopimelate + ADP + Phosphate + H+ | cytosol | 6.3.2.13 | sanw:G7063_06460 or blo:BL1356 or smur:BWP33_05770 | -
UDP-N-acetylmuramoyl-L-alanyl-D-glutamyl-meso-2,6-diaminopimeloyl-D-alanyl-D-alanine synthetase | UDP-N-acetylmuramoyl-L-alanyl-D-gamma-glutamyl-meso-2-6-diaminopimelate + ATP + Ala-Ala <-> UDP-N-acetylmuramoyl-L-alanyl-D-glutamyl-6-carboxy-L-lysyl-D-alanyl- D-alanine + ADP + Phosphate + H+ | cytosol | 6.3.2.10, 6.3.2.15 | slac:SKTS_14590 or gvh:HMPREF9231_1087 | -
N-Succinyl-LL-2,6-diaminoheptanedioate amidohydrolase | N-Succinyl-L-2,6-diaminopimelate + H2O <-> LL-2,6-Diaminopimelate + Succinate | cytosol | 3.5.1.18 | sgo:SGO_0459 | -

Genes: slac:SKTS_14590, gvh:HMPREF9231_1087, sanw:G7063_06460, blo:BL1356, smur:BWP33_05770, sgo:SGO_0459

Subsystem: Lysine biosynthesis